One subsystem of AGORA2 Escherichia coli B093, a genome-scale metabolic model of Escherichia coli B093, version 2.01: 4 reactions and 8 genes.

reaction | equation | compartment | EC | gene rule | PMID
geranyl-diphosphate diphosphate-lyase [(3R)-linalool-forming] | Geranyl diphosphate + H2O <-> (3R)-Linalool + Diphosphate | cytosol | - | WP_000424181.1 or ESNG_RS16690 | -
geranial:NAD+ oxidoreductase | H2O + NAD+ + trans-Citral <-> Geranic acid + 2 H+ + NADH | cytosol | - | ESNG_RS13425 or WP_000799946.1 or WP_001289165.1 | -
3-hydroxy-5-methylhex-4-enoyl-CoA:NAD+ oxidoreductase | 3-Hydroxy-5-methylhex-4-enoyl-CoA + NAD+ <-> 5-Methyl-3-oxo-4-hexenoyl-CoA + H+ + NADH | cytosol | - | ESNG_RS05500 | -
3-hydroxy-3-(4-methylpent-3-en-1-yl)glutaryl-CoA acetate-lyase | 3-Hydroxy-3-(4-methylpent-3-en-1-yl)glutaryl-CoA <-> 7-Methyl-3-oxo-6-octenoyl-CoA + Acetate | cytosol | - | ESNG_RS23585 or WP_000224706.1 | -

Genes: WP_000424181.1, ESNG_RS16690, ESNG_RS13425, WP_000799946.1, WP_001289165.1, ESNG_RS05500, ESNG_RS23585, WP_000224706.1

Subsystem: Geraniol degradation